NAD Metabolism in an organism or community that the file does not name
Subsystem of Solarfood_original (AzizBenA/iABA974_SoF1_GEM), a genome-scale metabolic model of an organism or community that the file does not name. It holds 3 reactions and 4 genes.
The model file names no subsystems; reactions are grouped by the subsystem or pathway that their identifiers have in BiGG, VMH, KEGG or MetaCyc, so a group may be only a fragment of its pathway.

reaction | equation | compartment | EC | gene rule | PMID
DNADDP: Deamino-NAD+ nucleotidohydrolase | Deamino-NAD+ + H2O -> AMP + 2 H+ + Nicotinate D-ribonucleotide | cytosol | 3.6.1.22, 3.6.1.9 | AAFOLC_03605 or AAFOLC_14895 | -
NADS2: Nicotinate-mononucleotide adenylyltransferase | ATP + Deamino-NAD+ + L-Glutamine + H2O -> AMP + L-Glutamate + H+ + NAD+ + Diphosphate | cytosol | 6.3.5.1 | AAFOLC_10215 | -
NMNHYD: Nicotinamide ribonucleotide phosphohydrolase | H2O + NMN -> Phosphate + N Ribosylnicotinamide | cytosol | 3.1.3.-, 3.1.3.5 | AAFOLC_15300 | -